Vitamins and Cofactor Biosynthesis in Leuconostoc pseudomesenteroides PS12
Subsystem of EMBL GEMs Leuconostoc pseudomesenteroides PS12, a genome-scale metabolic model of Leuconostoc pseudomesenteroides PS12. It holds 4 reactions and 2 genes.
The model file names no subsystems; reactions are grouped by the subsystem or pathway that their identifiers have in BiGG, VMH, KEGG or MetaCyc, so a group may be only a fragment of its pathway.

1. Hydroxymethylpyrimidine kinase (CTP)
   4-Amino-5-hydroxymethyl-2-methylpyrimidine + CTP => 4-Amino-2-methyl-5-phosphomethylpyrimidine + CDP + H+  (cytosol)
   Genes: WP_004910112.1

2. Hydroxymethylpyrimidine kinase (UTP)
   4-Amino-5-hydroxymethyl-2-methylpyrimidine + UTP => 4-Amino-2-methyl-5-phosphomethylpyrimidine + H+ + UDP  (cytosol)
   Genes: WP_004910112.1

3. Hydroxymethylpyrimidine kinase (GTP)
   4-Amino-5-hydroxymethyl-2-methylpyrimidine + GTP => 4-Amino-2-methyl-5-phosphomethylpyrimidine + GDP + H+  (cytosol)
   Genes: WP_004910112.1

4. Phosphopantothenate-cysteine ligase, EC 6.3.2.5
   D-4'-Phosphopantothenate + CTP + L-Cysteine => N-((R)-4-Phosphopantothenoyl)-L-cysteine + CDP + H+ + Phosphate  (cytosol)
   Genes: WP_036067648.1

Genes: WP_004910112.1, WP_036067648.1